A KEGG organism pathway
Organism: Nymphaea colorata (blue-petal water lily) (Eukaryotes > Plants > Basal angiosperms > Water-lily family) (part 3 of 5)
Derived from the reference map by orthology, which does not show that the pathway is active here.

## Reaction sequence 40 (genes listed for only part of it)
3) Nicotianamine <=> 3''-Deamino-3''-oxonicotianamine. Reaction R07277. No gene is listed for this step.
4) 3''-Deamino-3''-oxonicotianamine <=> 2'-Deoxymugineic acid. 2'-Deoxymugineic acid + NAD+ <=> 3''-Deamino-3''-oxonicotianamine + NADH + H+ (R07141, EC 1.1.1.285). Catalysed by 3''-deamino-3''-oxonicotianamine reductase: 116259749. Alternatively: 2'-Deoxymugineic acid + NADP+ <=> 3''-Deamino-3''-oxonicotianamine + NADPH + H+ (R07142, EC 1.1.1.285). Catalysed by 3''-deamino-3''-oxonicotianamine reductase: 116259749.
5) 2'-Deoxymugineic acid <=> Mugineic acid. Reaction R07185. No gene is listed for this step.
6) Mugineic acid <=> 3-Epihydroxymugineic acid. Reaction R07186. No gene is listed for this step.
7) From the product of step 4: 2'-Deoxymugineic acid <=> 3-Epihydroxy-2'-deoxymugineic acid. Reaction R07187. No gene is listed for this step.
8) 3-Epihydroxy-2'-deoxymugineic acid <=> 3-Epihydroxymugineic acid. Reaction R12826. No gene is listed for this step.

## Reaction sequence 41
1) Chorismate <=> Prephenate. Reaction R01715 (116253495, 116256968, 116258314), as in step 1 of reaction sequence 32.
2) Prephenate <=> Phenylpyruvate. Prephenate <=> Phenylpyruvate + H2O + CO2 (R01373, EC 4.2.1.51, 4.2.1.91). Catalysed by arogenate/prephenate dehydratase: 116246176, 116247080, 116247243, 116254105, 116254463, 116261133, 116262686, 116263527, 116264234.
3) Phenylpyruvate <=> L-Phenylalanine. L-Phenylalanine + 2-Oxoglutarate <=> Phenylpyruvate + L-Glutamate (R00694, EC 2.6.1.1, 2.6.1.5, 2.6.1.9). Catalysed by aspartate aminotransferase, chloroplastic: 116251293; tyrosine aminotransferase: 116245653; histidinol-phosphate aminotransferase: 116267250; aspartate aminotransferase, cytoplasmic: 116255635; aspartate aminotransferase, mitochondrial: 116248824, 116267090; bifunctional aspartate aminotransferase and glutamate/aspartate-prephenate aminotransferase: 116262782.

## Reaction sequence 42
1) p-Coumaroyl-CoA <=> Isoliquiritigenin. p-Coumaroyl-CoA + 3 Malonyl-CoA + NADPH + H+ <=> Isoliquiritigenin + 4 CoA + 3 CO2 + NADP+ + H2O (R06568, EC 2.3.1.170). Catalysed by chalcone synthase: 116246995, 116254980, 116265292, 116265581, 116265582, 116266355, 116266356, 116266357.
2) Isoliquiritigenin <=> Liquiritigenin (R06556, EC 5.5.1.6). Catalysed by chalcone isomerase: 116256153, 116256326, 116262004.

## Further reactions
- trans,trans-Farnesyl diphosphate <=> Presqualene diphosphate. 2 trans,trans-Farnesyl diphosphate <=> Diphosphate + Presqualene diphosphate (R00702, EC 2.5.1.21). Catalysed by farnesyl-diphosphate farnesyltransferase: 116260289.
- Presqualene diphosphate <=> Squalene. Presqualene diphosphate + NADPH + H+ <=> Diphosphate + Squalene + NADP+ (R02872, EC 2.5.1.21). Catalysed by farnesyl-diphosphate farnesyltransferase: 116260289.
- Squalene <=> (S)-2,3-Epoxysqualene. Squalene + Oxygen + [Reduced NADPH---hemoprotein reductase] <=> (S)-2,3-Epoxysqualene + [Oxidized NADPH---hemoprotein reductase] + H2O (R02874, EC 1.14.14.17). Catalysed by squalene monooxygenase: 116252420, 116265744.
- Lanosterol <=> 4,4-Dimethyl-5alpha-cholesta-8,14,24-trien-3beta-ol. Lanosterol + 3 [Reduced NADPH---hemoprotein reductase] + 3 Oxygen <=> 4,4-Dimethyl-5alpha-cholesta-8,14,24-trien-3beta-ol + Formate + 3 [Oxidized NADPH---hemoprotein reductase] + 4 H2O (R05640, EC 1.14.14.154). Catalysed by sterol 14alpha-demethylase: 116248841, 116257357.
- 4,4-Dimethyl-5alpha-cholesta-8,14,24-trien-3beta-ol <=> 14-Demethyllanosterol. 14-Demethyllanosterol + NADP+ <=> 4,4-Dimethyl-5alpha-cholesta-8,14,24-trien-3beta-ol + NADPH + H+ (R05639, EC 1.3.1.70). Catalysed by Delta14-sterol reductase: 116263708.
- Zymosterol <=> Fecosterol. S-Adenosyl-L-methionine + Zymosterol <=> S-Adenosyl-L-homocysteine + Fecosterol (R04427, EC 2.1.1.41). Catalysed by sterol 24-C-methyltransferase: 116249160.
- Isopentenyl phosphate <=> Isopentenyl diphosphate. ATP + Isopentenyl phosphate <=> ADP + Isopentenyl diphosphate (R10093, EC 2.7.4.26). Catalysed by isopentenyl phosphate kinase: 116257507, 116268168.
- (+)-Pinoresinol <=> Lariciresinol. Lariciresinol + NADP+ <=> (+)-Pinoresinol + NADPH + H+ (R10225, EC 1.23.1.1). Catalysed by pinoresinol/lariciresinol reductase: 116252548, 116252549, 116254772, 116254791, 116255118, 116255193.
- Lariciresinol <=> Secoisolariciresinol. Secoisolariciresinol + NADP+ <=> Lariciresinol + NADPH + H+ (R10226, EC 1.23.1.2). Catalysed by pinoresinol/lariciresinol reductase: 116252548, 116252549, 116254772, 116254791, 116255118, 116255193.
- 4-Hydroxybenzoate + all-trans-Polyprenyl diphosphate <=> 4-Hydroxy-3-polyprenylbenzoate. all-trans-Polyprenyl diphosphate + 4-Hydroxybenzoate <=> 4-Hydroxy-3-polyprenylbenzoate + Diphosphate (R05000, EC 2.5.1.39). Catalysed by 4-hydroxybenzoate polyprenyltransferase: 116247473, 116247474, 116248565, 116249121.
- 2-Methoxy-6-all-trans-polyprenyl-1,4-benzoquinol <=> 5-Methoxy-2-methyl-3-(all-trans-polyprenyl)benzene-1,4-diol. S-Adenosyl-L-methionine + 2-Methoxy-6-all-trans-polyprenyl-1,4-benzoquinol <=> S-Adenosyl-L-homocysteine + 5-Methoxy-2-methyl-3-(all-trans-polyprenyl)benzene-1,4-diol (R09737, EC 2.1.1.201). Catalysed by 2-methoxy-6-polyprenyl-1,4-benzoquinol methylase: 116261944.
- 3,4-Dihydroxy-L-phenylalanine <=> 4,5-seco-Dopa. 3,4-Dihydroxy-L-phenylalanine + Oxygen <=> 4,5-seco-Dopa (R08836, EC 1.13.11.-). Catalysed by 4,5-DOPA dioxygenase extradiol: 116267180, 116267181.
- Indoleglycerol phosphate <=> Indole. Indoleglycerol phosphate <=> Indole + D-Glyceraldehyde 3-phosphate (R02340, EC 4.2.1.20). Catalysed by tryptophan synthase alpha chain: 116245844; tryptophan synthase beta chain: 116245708, 116263055; tryptophan synthase beta chain: 116258455.
- Canthaxanthin <=> Phoenicoxanthin. Canthaxanthin + 2 Reduced ferredoxin + H+ + Oxygen <=> Phoenicoxanthin + 2 Oxidized ferredoxin + H2O (R07568, EC 1.14.15.24). Catalysed by beta-carotene 3-hydroxylase: 116248927, 116252106.
- Phoenicoxanthin <=> Astaxanthin. Phoenicoxanthin + 2 Reduced ferredoxin + H+ + Oxygen <=> Astaxanthin + 2 Oxidized ferredoxin + H2O (R07572, EC 1.14.15.24). Catalysed by beta-carotene 3-hydroxylase: 116248927, 116252106.
- L-Arogenate <=> L-Phenylalanine. L-Arogenate <=> L-Phenylalanine + H2O + CO2 (R00691, EC 4.2.1.51, 4.2.1.91). Catalysed by arogenate/prephenate dehydratase: 116246176, 116247080, 116247243, 116254105, 116254463, 116261133, 116262686, 116263527, 116264234.
- L-Glutamate + L-Cysteine => gamma-L-Glutamyl-L-cysteine. ATP + L-Glutamate + L-Cysteine <=> ADP + Orthophosphate + gamma-L-Glutamyl-L-cysteine (R00894, EC 6.3.2.2). Catalysed by glutamate---cysteine ligase: 116265529.
- beta-Sitosterol <=> Stigmasterol. beta-Sitosterol + NADPH + H+ + Oxygen <=> Stigmasterol + NADP+ + 2 H2O (R07489, EC 1.14.19.41). Catalysed by sterol 22-desaturase: 116265070.
- 24-Methylenecholesterol <=> 24-epi-Campesterol. 24-Methylenecholesterol + NADPH + H+ <=> 24-epi-Campesterol + NADP+ (R11096, EC 1.3.1.-). Catalysed by Delta24-sterol reductase: 116261058.
- 24-epi-Campesterol <=> Brassicasterol. 24-epi-Campesterol + NADPH + H+ + Oxygen <=> Brassicasterol + NADP+ + 2 H2O (R11097, EC 1.14.19.41). Catalysed by sterol 22-desaturase: 116265070.
- Campest-4-en-3-one <=> 5alpha-Campestan-3-one. Campest-4-en-3-one + NADPH + H+ <=> 5alpha-Campestan-3-one + NADP+ (R07429, EC 1.3.1.22). Catalysed by steroid 5-alpha-reductase: 116256676.
- Campestanol <=> 6-Deoxocathasterone. Campestanol + Oxygen + [Reduced NADPH---hemoprotein reductase] <=> 6-Deoxocathasterone + [Oxidized NADPH---hemoprotein reductase] + H2O (R07454, EC 1.14.14.178). Catalysed by steroid 22S-hydroxylase: 116260033; steroid 22S-hydroxylase: 116249569, 116259560.
- 6-Deoxocathasterone <=> 6-Deoxoteasterone. 6-Deoxocathasterone + Oxygen <=> 6-Deoxoteasterone + H2O (R07448, EC 1.14.-.-). Catalysed by 3-epi-6-deoxocathasterone 23-monooxygenase: 116256449, 116256903.
- 6-Deoxoteasterone <=> 3-Dehydro-6-deoxoteasterone. 6-Deoxoteasterone + [Reduced NADPH---hemoprotein reductase] + Oxygen <=> 3-Dehydro-6-deoxoteasterone + [Oxidized NADPH---hemoprotein reductase] + 2 H2O (R12965, EC 1.14.19.79). Catalysed by 3beta,22alpha-dihydroxysteroid 3-dehydrogenase: 116253817, 116256159.
- 6-Oxocampestanol <=> Cathasterone. 6-Oxocampestanol + Oxygen + NADPH <=> Cathasterone + NADP+ + H2O (R07430, EC 1.14.13.-). Catalysed by steroid 22S-hydroxylase: 116260033.
- Cathasterone <=> Teasterone. Cathasterone + Oxygen + Reduced acceptor <=> Teasterone + H2O + Acceptor (R07431, EC 1.14.-.-). Catalysed by 3-epi-6-deoxocathasterone 23-monooxygenase: 116256449, 116256903.
- Typhasterol <=> Castasterone. Typhasterol + NADPH + H+ + Oxygen <=> Castasterone + NADP+ + H2O (R07470, EC 1.14.-.-). Catalysed by typhasterol/6-deoxotyphasterol 2alpha-hydroxylase: 116247785, 116262511.
- trans,trans-Farnesyl diphosphate <=> ditrans,polycis-Polyprenyl diphosphate. trans,trans-Farnesyl diphosphate + n Isopentenyl diphosphate <=> ditrans,polycis-Polyprenyl diphosphate + n Diphosphate (R05556, EC 2.5.1.87). Catalysed by ditrans,polycis-polyprenyl diphosphate synthase: 116248620, 116249722, 116253399, 116256105, 116260010, 116260736.
- trans,trans-Farnesyl diphosphate <=> S-Farnesyl protein. trans,trans-Farnesyl diphosphate + Protein-cysteine <=> S-Farnesyl protein + Diphosphate (R09844, EC 2.5.1.58). Catalysed by protein farnesyltransferase subunit beta: 116260174; protein farnesyltransferase/geranylgeranyltransferase type-1 subunit alpha: 116248626.
- S-Farnesyl protein <=> Protein C-terminal S-farnesyl-L-cysteine. S-Farnesyl protein + H2O <=> Protein C-terminal S-farnesyl-L-cysteine + Peptide (R09845, EC 3.4.24.84). Catalysed by STE24 endopeptidase: 116261056; intramembrane prenyl-peptidase: 116264042.
- Protein C-terminal S-farnesyl-L-cysteine <=> Protein C-terminal S-farnesyl-L-cysteine methyl ester. S-Adenosyl-L-methionine + Protein C-terminal S-farnesyl-L-cysteine <=> S-Adenosyl-L-homocysteine + Protein C-terminal S-farnesyl-L-cysteine methyl ester (R04496, EC 2.1.1.100). Catalysed by protein-S-isoprenylcysteine O-methyltransferase: 116246138.
- Farnesylcysteine <=> 2-trans,6-trans-Farnesal. Farnesylcysteine + Oxygen + H2O <=> 2-trans,6-trans-Farnesal + L-Cysteine + Hydrogen peroxide (R09562, EC 1.8.3.5, 1.8.3.6). Catalysed by prenylcysteine oxidase / farnesylcysteine lyase: 116266860.
- Protein C-terminal S-farnesyl-L-cysteine <=> Protein C-terminal S-farnesyl-L-cysteine methyl ester. Protein C-terminal S-farnesyl-L-cysteine + Methanol <=> Protein C-terminal S-farnesyl-L-cysteine methyl ester + H2O (R09846, EC 3.1.1.-). Catalysed by prenylcysteine alpha-carboxyl methylesterase: 116259096, 116263063.
- Lanosterol <=> 4,4-Dimethyl-5alpha-cholesta-8,14,24-trien-3beta-ol. Lanosterol + 6 Reduced ferredoxin + 6 H+ + 3 Oxygen <=> 4,4-Dimethyl-5alpha-cholesta-8,14,24-trien-3beta-ol + Formate + 6 Oxidized ferredoxin + 4 H2O (R12323, EC 1.14.15.36). Catalysed by sterol 14alpha-demethylase: 116248841, 116257357.
- Zymosterol <=> 5alpha-Cholest-8-en-3beta-ol. Zymosterol + NADPH + H+ <=> 5alpha-Cholest-8-en-3beta-ol + NADP+ (R07498, EC 1.3.1.72). Catalysed by Delta24-sterol reductase: 116261058.
- Acyl-carrier protein + Malonyl-CoA <=> Malonyl-[acyl-carrier protein]. Malonyl-CoA + Acyl-carrier protein <=> CoA + Malonyl-[acyl-carrier protein] (R01626, EC 2.3.1.39). Catalysed by [acyl-carrier-protein] S-malonyltransferase: 116263341.
- Acetyl-CoA + Oxaloacetate <=> Citrate. ATP + Citrate + CoA <=> ADP + Orthophosphate + Acetyl-CoA + Oxaloacetate (R00352, EC 2.3.3.8). Catalysed by ATP citrate (pro-S)-lyase: 116248780, 116254674, 116263400.
- Acetyl-CoA <=> Malonyl-CoA. ATP + Acetyl-CoA + HCO3- <=> ADP + Orthophosphate + Malonyl-CoA (R00742, EC 6.4.1.2). Catalysed by acetyl-CoA carboxylase, biotin carboxylase subunit: 116267858; acetyl-CoA carboxylase carboxyl transferase subunit alpha: 116254581, 116256668; acetyl-CoA carboxylase biotin carboxyl carrier protein: 116248363, 116249616; acetyl-CoA carboxylase / biotin carboxylase 1: 116262998.
- Acetaldehyde <=> Acetate. Acetaldehyde + NAD+ + H2O <=> Acetate + NADH + H+ (R00710, EC 1.2.1.3). Catalysed by aldehyde dehydrogenase (NAD+): 116245278, 116250570, 116259855, 116266918, 116268098; aldehyde dehydrogenase family 7 member A1: 116258957.
- Acetate <=> Acetyl-CoA. ATP + Acetate + CoA <=> AMP + Diphosphate + Acetyl-CoA (R00235, EC 6.2.1.1). Catalysed by acetyl-CoA synthetase: 116247276, 116257751; acetate/butyrate---CoA ligase: 116262904.
- Propanoyl-CoA + Acetyl-CoA <=> 2-Methylacetoacetyl-CoA. Propanoyl-CoA + Acetyl-CoA <=> CoA + 2-Methylacetoacetyl-CoA (R00927, EC 2.3.1.16). Catalysed by acetyl-CoA acyltransferase 1: 116245061, 116253541, 116265507.
- cis-beta-D-Glucosyl-2-hydroxycinnamate <=> cis-2-Hydroxycinnamate. cis-beta-D-Glucosyl-2-hydroxycinnamate + H2O <=> cis-2-Hydroxycinnamate + D-Glucose (R04998, EC 3.2.1.21). Catalysed by beta-glucosidase: 116247791, 116254290, 116254622, 116254624, 116254820, 116255773, 116255826, 116256926, 116256928, 116258749, 116262250, 116262251; beta-glucosidase: 116247610, 116253883, 116254256, 116255140, 116259709, 116260430, 116267693; beta-glucosidase: 116264396, 116264888.
- trans-Cinnamate <=> Cinnamoyl-CoA. ATP + trans-Cinnamate + CoA <=> AMP + Diphosphate + Cinnamoyl-CoA (R02255, EC 6.2.1.12). Catalysed by 4-coumarate--CoA ligase: 116248608, 116249613, 116250614, 116252471, 116265998, 116266048.
- Cinnamoyl-CoA <=> p-Coumaroyl-CoA. Cinnamoyl-CoA + [Reduced NADPH---hemoprotein reductase] + Oxygen <=> p-Coumaroyl-CoA + [Oxidized NADPH---hemoprotein reductase] + H2O (R08815, EC 1.14.14.91). Catalysed by trans-cinnamate 4-monooxygenase: 116254902, 116262247, 116267900.
- p-Coumaroyl-CoA <=> p-Coumaroyl quinic acid. p-Coumaroyl-CoA + Quinate <=> CoA + p-Coumaroyl quinic acid (R07432, EC 2.3.1.133). Catalysed by shikimate O-hydroxycinnamoyltransferase: 116245808, 116245866, 116246130, 116246131, 116246142, 116249873, 116249952, 116250011, 116250605, 116250606, 116250607, 116250608, 116251074, 116251083, 116252232, 116252816, 116260036, 116263484, 116263811, 116263841, 116264690, 116265073, 116265663, 116266444, 116267058.
- p-Coumaroyl quinic acid <=> Chlorogenate. p-Coumaroyl quinic acid + [Reduced NADPH---hemoprotein reductase] + Oxygen <=> Chlorogenate + [Oxidized NADPH---hemoprotein reductase] + H2O (R04342, EC 1.14.14.96). Catalysed by 5-O-(4-coumaroyl)-D-quinate 3'-monooxygenase: 116245980.
- Caffeoyl-CoA <=> Chlorogenate. Caffeoyl-CoA + Quinate <=> CoA + Chlorogenate (R01945, EC 2.3.1.133). Catalysed by shikimate O-hydroxycinnamoyltransferase: 116245808, 116245866, 116246130, 116246131, 116246142, 116249873, 116249952, 116250011, 116250605, 116250606, 116250607, 116250608, 116251074, 116251083, 116252232, 116252816, 116260036, 116263484, 116263811, 116263841, 116264690, 116265073, 116265663, 116266444, 116267058.
- Caffeoyl-CoA <=> Eriodictyol chalcone. Caffeoyl-CoA + 3 Malonyl-CoA <=> Eriodictyol chalcone + 4 CoA + 3 CO2 (R07988, EC 2.3.1.74). Catalysed by chalcone synthase: 116246995, 116254980, 116265292, 116265581, 116265582, 116266355, 116266356, 116266357.
- Very-long-chain acyl-CoA + Malonyl-CoA <=> Very-long-chain 3-oxoacyl-CoA. Very-long-chain acyl-CoA + Malonyl-CoA <=> Very-long-chain 3-oxoacyl-CoA + CO2 + CoA (R10825, EC 2.3.1.199). Catalysed by 3-ketoacyl-CoA synthase: 116246380, 116247384, 116252963, 116254266, 116254276, 116255602, 116255654, 116255732, 116257473, 116258988, 116260119, 116262893, 116263048, 116263360, 116267054, 116267816.
- Malonyl-CoA <=> Dodecanoyl-[acyl-carrier protein]. Malonyl-CoA + Acetyl-CoA <=> Dodecanoyl-[acyl-carrier protein] (R11671). Catalysed by 3-oxoacyl-[acyl-carrier protein] reductase: 116246952, 116247867, 116264358; enoyl-[acyl-carrier protein] reductase I: 116256870, 116261443; [acyl-carrier-protein] S-malonyltransferase: 116263341.
- 4-Hydroxybenzoate + all-trans-Nonaprenyl diphosphate <=> 3-Nonaprenyl-4-hydroxybenzoate. all-trans-Nonaprenyl diphosphate + 4-Hydroxybenzoate <=> Diphosphate + 3-Nonaprenyl-4-hydroxybenzoate (R07273, EC 2.5.1.39). Catalysed by 4-hydroxybenzoate polyprenyltransferase: 116247473, 116247474, 116248565, 116249121.
- (9Z,12Z,15Z)-Octadecatrienoic acid <=> 9(S)-HPOT. (9Z,12Z,15Z)-Octadecatrienoic acid + Oxygen <=> 9(S)-HPOT (R07864, EC 1.13.11.12). Catalysed by lipoxygenase: 116246061, 116248569, 116254375, 116259457.
- 9(S)-HPOT <=> 9,10-EOT. 9(S)-HPOT <=> 9,10-EOT + H2O (R07865, EC 4.2.1.92). Catalysed by hydroperoxide dehydratase: 116247140, 116248313, 116251093, 116253555.
- 9(S)-HPOT <=> 3,6-Nonadienal + 9-Oxononanoic acid. 9(S)-HPOT <=> 9-Oxononanoic acid + 3,6-Nonadienal (R07868). Catalysed by hydroperoxide lyase: 116257084.
- (9Z,12Z,15Z)-Octadecatrienoic acid <=> 2(R)-HPOT. (9Z,12Z,15Z)-Octadecatrienoic acid + Oxygen <=> 2(R)-HPOT (R12775, EC 1.13.11.92). Catalysed by fatty acid alpha-dioxygenase: 116249773.
- 13(S)-HPOT <=> 3-Hexenal + 12-Oxo-9(Z)-dodecenoic acid. 13(S)-HPOT <=> 12-Oxo-9(Z)-dodecenoic acid + 3-Hexenal (R07870). Catalysed by hydroperoxide lyase: 116257084.
- 3-Hexenal <=> 3-Hexenol. 3-Hexenal + NADH + H+ <=> 3-Hexenol + NAD+ (R10783, EC 1.1.1.1). Catalysed by alcohol dehydrogenase class-P: 116247821, 116247825, 116248570, 116248578, 116261547, 116261553, 116266018, 116266659, 116266856, 116266857.
- L-Phenylalanine <=> (E)-Phenylacetaldoxime. L-Phenylalanine + 2 Oxygen + 2 [Reduced NADPH---hemoprotein reductase] <=> (E)-Phenylacetaldoxime + 2 [Oxidized NADPH---hemoprotein reductase] + CO2 + 3 H2O (R09578, EC 1.14.14.40). Catalysed by phenylalanine N-monooxygenase: 116263110.
- Mandelonitrile <=> Hydrogen cyanide. Mandelonitrile <=> Hydrogen cyanide + Benzaldehyde (R01767, EC 4.1.2.10). Catalysed by (R)-mandelonitrile lyase: 116250416.
- L-Cysteine + Hydrogen cyanide <=> 3-Cyano-L-alanine. L-Cysteine + Hydrogen cyanide <=> Hydrogen sulfide + 3-Cyano-L-alanine (R03524, EC 4.4.1.9). Catalysed by L-3-cyanoalanine synthase/ cysteine synthase: 116265690.
- 3-Cyano-L-alanine <=> L-Aspartate. 3-Cyano-L-alanine + 2 H2O <=> L-Aspartate + Ammonia (R00486, EC 3.5.5.4). Catalysed by beta-cyano-L-alanine hydratase/nitrilase: 116267212.
- L-Aspartate <=> Oxaloacetate. L-Aspartate + 2-Oxoglutarate <=> Oxaloacetate + L-Glutamate (R00355, EC 2.6.1.1). Catalysed by aspartate aminotransferase, chloroplastic: 116251293; aspartate aminotransferase, cytoplasmic: 116255635; aspartate aminotransferase, mitochondrial: 116248824, 116267090.
- Oxaloacetate <=> Phosphoenolpyruvate. ATP + Oxaloacetate <=> ADP + Phosphoenolpyruvate + CO2 (R00341, EC 4.1.1.49). Catalysed by phosphoenolpyruvate carboxykinase (ATP): 116252445.
- Pyruvate <=> Phosphoenolpyruvate. ATP + Pyruvate <=> ADP + Phosphoenolpyruvate (R00200, EC 2.7.1.40). Catalysed by pyruvate kinase: 116247777, 116250916, 116257801, 116259804, 116260745, 116263740, 116264666, 116265523, 116266354, 116267207.
- Pyruvate <=> Acetyl-CoA. Pyruvate + CoA + NAD+ <=> Acetyl-CoA + CO2 + NADH + H+ (R00209, EC 1.2.1.104). Catalysed by pyruvate dehydrogenase E1 component subunit alpha: 116251159, 116259848, 116259892; pyruvate dehydrogenase E1 component subunit beta: 116244947, 116244948, 116244949, 116248451, 116257549, 116267550; dihydrolipoyl dehydrogenase: 116254757, 116262105; pyruvate dehydrogenase E2 component (dihydrolipoyllysine-residue acetyltransferase): 116249048, 116259488, 116261091, 116263631.
- L-Phenylalanine <=> N-Hydroxy-L-phenylalanine. L-Phenylalanine + Oxygen + [Reduced NADPH---hemoprotein reductase] <=> N-Hydroxy-L-phenylalanine + [Oxidized NADPH---hemoprotein reductase] + H2O (R09579, EC 1.14.14.40). Catalysed by phenylalanine N-monooxygenase: 116263110.
- N-Hydroxy-L-phenylalanine <=> N,N-Dihydroxy-L-phenylalanine. N-Hydroxy-L-phenylalanine + Oxygen + [Reduced NADPH---hemoprotein reductase] <=> N,N-Dihydroxy-L-phenylalanine + [Oxidized NADPH---hemoprotein reductase] + H2O (R09580, EC 1.14.14.40). Catalysed by phenylalanine N-monooxygenase: 116263110.
- N,N-Dihydroxy-L-phenylalanine <=> (E)-Phenylacetaldoxime. N,N-Dihydroxy-L-phenylalanine <=> (E)-Phenylacetaldoxime + CO2 + H2O (R09581, EC 1.14.14.40). Catalysed by phenylalanine N-monooxygenase: 116263110.
- Caffeate <=> Caffeoyl-CoA. ATP + Caffeate + CoA <=> AMP + Diphosphate + Caffeoyl-CoA (R01943, EC 6.2.1.12). Catalysed by 4-coumarate--CoA ligase: 116248608, 116249613, 116250614, 116252471, 116265998, 116266048.
- Caffeate <=> Ferulate. S-Adenosyl-L-methionine + Caffeate <=> S-Adenosyl-L-homocysteine + Ferulate (R03366, EC 2.1.1.68). Catalysed by caffeic acid 3-O-methyltransferase / acetylserotonin O-methyltransferase / flavone 3'-O-methyltransferase: 116252484, 116253190, 116253193, 116253194, 116260880, 116262254, 116262255, 116263147.
- Ferulate <=> Feruloyl-CoA. ATP + Ferulate + CoA <=> AMP + Diphosphate + Feruloyl-CoA (R02194, EC 6.2.1.12). Catalysed by 4-coumarate--CoA ligase: 116248608, 116249613, 116250614, 116252471, 116265998, 116266048.
- 5-Hydroxyferuloyl-CoA <=> 5-Hydroxyconiferaldehyde. 5-Hydroxyferuloyl-CoA + NADPH + H+ <=> 5-Hydroxyconiferaldehyde + CoA + NADP+ (R06569, EC 1.2.1.44). Catalysed by cinnamoyl-CoA reductase: 116250086, 116253047, 116260851, 116261329.
- 5-Hydroxyconiferaldehyde <=> 5-Hydroxyconiferyl alcohol. 5-Hydroxyconiferaldehyde + NADPH + H+ <=> 5-Hydroxyconiferyl alcohol + NADP+ (R06570, EC 1.1.1.195). Catalysed by cinnamyl-alcohol dehydrogenase: 116260906, 116263176, 116264406, 116264825.
- 5-Hydroxyconiferyl alcohol <=> Sinapyl alcohol. 5-Hydroxyconiferyl alcohol + S-Adenosyl-L-methionine <=> Sinapyl alcohol + S-Adenosyl-L-homocysteine (R06577, EC 2.1.1.68). Catalysed by caffeic acid 3-O-methyltransferase / acetylserotonin O-methyltransferase / flavone 3'-O-methyltransferase: 116252484, 116253190, 116253193, 116253194, 116260880, 116262254, 116262255, 116263147.
- Sinapyl alcohol <=> Syringyl lignin (R03919, EC 1.11.1.7). Catalysed by peroxidase: 116245737, 116246292, 116246339, 116247046, 116247271, 116247354, 116247355, 116248177, 116248300, 116248394, 116248450, 116248564, 116248665, 116248830, 116248842, 116248844, 116248991, 116249307, 116249618, 116249622, 116250553, 116250749, 116250771, 116250902, 116251044, 116251185, 116251616, 116251622, 116251645, 116252206, 116252210, 116252246, 116252723, 116254030, 116255090, 116255796, 116255801, 116257080, 116257090, 116257101, 116257799, 116258047, 116258982, 116259005, 116259006, 116259049, 116259169, 116259719, 116259720, 116259721, 116260381, 116260651, 116260653, 116260938, 116261029, 116261030, 116261671, 116261771, 116261863, 116261992, 116262130, 116262131, 116262414, 116262500, 116262581, 116262582, 116262602, 116262761, 116262797, 116262871, 116262902, 116262943, 116262951, 116262994, 116263004, 116263006, 116263036, 116263058, 116263066, 116263078, 116263083, 116263130, 116263275, 116263288, 116263712, 116263804, 116264916, 116265373, 116266601, 116266708, 116266914, 116266927, 116267021, 116267125, 116267173, 116268237; peroxiredoxin 6: 116263208.
- 5-Hydroxyferuloyl-CoA <=> Sinapoyl-CoA. 5-Hydroxyferuloyl-CoA + S-Adenosyl-L-methionine <=> Sinapoyl-CoA + S-Adenosyl-L-homocysteine (R06578, EC 2.1.1.104). Catalysed by caffeoyl-CoA O-methyltransferase: 116247432, 116248928, 116251514, 116252128, 116258371.
- Scopoletin <=> Scopolin. UDP-glucose + Scopoletin <=> UDP + Scopolin (R03594, EC 2.4.1.128). Catalysed by scopoletin glucosyltransferase: 116259893, 116260622.
- Fraxetin <=> Sideretin. Fraxetin + [Reduced NADPH---hemoprotein reductase] + Oxygen <=> Sideretin + [Oxidized NADPH---hemoprotein reductase] + H2O (R12223, EC 1.14.14.164). Catalysed by fraxetin 5-hydroxylase: 116245832, 116245835, 116245851, 116245854, 116245899, 116245912, 116248524, 116249848, 116249858, 116249984, 116249996, 116250038, 116250385, 116252370, 116252483, 116253042, 116253192, 116253742.
- Ferulate <=> 5-Hydroxyferulic acid. Ferulate + NADPH + H+ + Oxygen <=> 5-Hydroxyferulic acid + NADP+ + H2O (R07440, EC 1.14.13.-). Catalysed by ferulate-5-hydroxylase: 116248857, 116252628.
- 5-Hydroxyferulic acid <=> Sinapate. S-Adenosyl-L-methionine + 5-Hydroxyferulic acid <=> S-Adenosyl-L-homocysteine + Sinapate (R02379, EC 2.1.1.68). Catalysed by caffeic acid 3-O-methyltransferase / acetylserotonin O-methyltransferase / flavone 3'-O-methyltransferase: 116252484, 116253190, 116253193, 116253194, 116260880, 116262254, 116262255, 116263147.
- Sinapate <=> Sinapoyl-CoA. ATP + Sinapate + CoA <=> AMP + Diphosphate + Sinapoyl-CoA (R02221, EC 6.2.1.12). Catalysed by 4-coumarate--CoA ligase: 116248608, 116249613, 116250614, 116252471, 116265998, 116266048.
- 5-Hydroxyferulic acid <=> 5-Hydroxyferuloyl-CoA. 5-Hydroxyferulic acid + CoA + ATP <=> 5-Hydroxyferuloyl-CoA + AMP + Diphosphate (R06583, EC 6.2.1.12). Catalysed by 4-coumarate--CoA ligase: 116248608, 116249613, 116250614, 116252471, 116265998, 116266048.
- 3,4-Dihydroxy-L-phenylalanine <=> Dopamine. 3,4-Dihydroxy-L-phenylalanine <=> Dopamine + CO2 (R02080, EC 4.1.1.28). Catalysed by aromatic-L-amino-acid/L-tryptophan decarboxylase: 116248435, 116251327, 116263521, 116263822, 116265509, 116267273.
- Dopamine <=> 3,4-Dihydroxyphenylacetaldehyde. Dopamine + H2O + Oxygen <=> 3,4-Dihydroxyphenylacetaldehyde + Ammonia + Hydrogen peroxide (R04300, EC 1.4.3.21). Catalysed by primary-amine oxidase: 116250522, 116257595.
- L-Tyrosine <=> 3-(4-Hydroxyphenyl)pyruvate. L-Tyrosine + 2-Oxoglutarate <=> 3-(4-Hydroxyphenyl)pyruvate + L-Glutamate (R00734, EC 2.6.1.1, 2.6.1.5, 2.6.1.9). Catalysed by aspartate aminotransferase, chloroplastic: 116251293; tyrosine aminotransferase: 116245653; histidinol-phosphate aminotransferase: 116267250; aspartate aminotransferase, cytoplasmic: 116255635; aspartate aminotransferase, mitochondrial: 116248824, 116267090; bifunctional aspartate aminotransferase and glutamate/aspartate-prephenate aminotransferase: 116262782.
- L-Tyrosine <=> Tyramine. L-Tyrosine <=> Tyramine + CO2 (R00736, EC 4.1.1.28). Catalysed by aromatic-L-amino-acid/L-tryptophan decarboxylase: 116248435, 116251327, 116263521, 116263822, 116265509, 116267273.
- Caffeic aldehyde <=> Caffeoyl-CoA. Caffeic aldehyde + CoA + NADP+ <=> Caffeoyl-CoA + NADPH + H+ (R01941, EC 1.2.1.44). Catalysed by cinnamoyl-CoA reductase: 116250086, 116253047, 116260851, 116261329.
- Caffeic aldehyde <=> Caffeyl alcohol. Caffeic aldehyde + NADPH + H+ <=> Caffeyl alcohol + NADP+ (R06571, EC 1.1.1.195). Catalysed by cinnamyl-alcohol dehydrogenase: 116260906, 116263176, 116264406, 116264825.
- Caffeyl alcohol <=> Coniferyl alcohol. Caffeyl alcohol + S-Adenosyl-L-methionine <=> Coniferyl alcohol + S-Adenosyl-L-homocysteine (R06575, EC 2.1.1.68). Catalysed by caffeic acid 3-O-methyltransferase / acetylserotonin O-methyltransferase / flavone 3'-O-methyltransferase: 116252484, 116253190, 116253193, 116253194, 116260880, 116262254, 116262255, 116263147.
- Coniferyl alcohol <=> Guaiacyl lignin (R02596, EC 1.11.1.7). Catalysed by peroxidase: 116245737, 116246292, 116246339, 116247046, 116247271, 116247354, 116247355, 116248177, 116248300, 116248394, 116248450, 116248564, 116248665, 116248830, 116248842, 116248844, 116248991, 116249307, 116249618, 116249622, 116250553, 116250749, 116250771, 116250902, 116251044, 116251185, 116251616, 116251622, 116251645, 116252206, 116252210, 116252246, 116252723, 116254030, 116255090, 116255796, 116255801, 116257080, 116257090, 116257101, 116257799, 116258047, 116258982, 116259005, 116259006, 116259049, 116259169, 116259719, 116259720, 116259721, 116260381, 116260651, 116260653, 116260938, 116261029, 116261030, 116261671, 116261771, 116261863, 116261992, 116262130, 116262131, 116262414, 116262500, 116262581, 116262582, 116262602, 116262761, 116262797, 116262871, 116262902, 116262943, 116262951, 116262994, 116263004, 116263006, 116263036, 116263058, 116263066, 116263078, 116263083, 116263130, 116263275, 116263288, 116263712, 116263804, 116264916, 116265373, 116266601, 116266708, 116266914, 116266927, 116267021, 116267125, 116267173, 116268237; peroxiredoxin 6: 116263208.
- Coniferyl alcohol <=> 5-Hydroxyconiferyl alcohol. Coniferyl alcohol + NADPH + H+ + Oxygen <=> 5-Hydroxyconiferyl alcohol + NADP+ + H2O (R06573, EC 1.14.13.-). Catalysed by ferulate-5-hydroxylase: 116248857, 116252628.
- Caffeic aldehyde <=> Coniferyl aldehyde. Caffeic aldehyde + S-Adenosyl-L-methionine <=> Coniferyl aldehyde + S-Adenosyl-L-homocysteine (R06574, EC 2.1.1.68). Catalysed by caffeic acid 3-O-methyltransferase / acetylserotonin O-methyltransferase / flavone 3'-O-methyltransferase: 116252484, 116253190, 116253193, 116253194, 116260880, 116262254, 116262255, 116263147.
- Coniferyl aldehyde <=> Ferulate. Coniferyl aldehyde + H2O + NAD+ <=> Ferulate + NADH + H+ (R05700, EC 1.2.1.68). Catalysed by coniferyl-aldehyde dehydrogenase: 116256240, 116256525, 116262734.
- Coniferyl aldehyde <=> Ferulate. Coniferyl aldehyde + H2O + NADP+ <=> Ferulate + NADPH + H+ (R05701, EC 1.2.1.68). Catalysed by coniferyl-aldehyde dehydrogenase: 116256240, 116256525, 116262734.
- 4-Coumaryl alcohol <=> p-Hydroxyphenyl lignin (R04007, EC 1.11.1.7). Catalysed by peroxidase: 116245737, 116246292, 116246339, 116247046, 116247271, 116247354, 116247355, 116248177, 116248300, 116248394, 116248450, 116248564, 116248665, 116248830, 116248842, 116248844, 116248991, 116249307, 116249618, 116249622, 116250553, 116250749, 116250771, 116250902, 116251044, 116251185, 116251616, 116251622, 116251645, 116252206, 116252210, 116252246, 116252723, 116254030, 116255090, 116255796, 116255801, 116257080, 116257090, 116257101, 116257799, 116258047, 116258982, 116259005, 116259006, 116259049, 116259169, 116259719, 116259720, 116259721, 116260381, 116260651, 116260653, 116260938, 116261029, 116261030, 116261671, 116261771, 116261863, 116261992, 116262130, 116262131, 116262414, 116262500, 116262581, 116262582, 116262602, 116262761, 116262797, 116262871, 116262902, 116262943, 116262951, 116262994, 116263004, 116263006, 116263036, 116263058, 116263066, 116263078, 116263083, 116263130, 116263275, 116263288, 116263712, 116263804, 116264916, 116265373, 116266601, 116266708, 116266914, 116266927, 116267021, 116267125, 116267173, 116268237; peroxiredoxin 6: 116263208.
- 5-O-Caffeoylshikimic acid <=> Caffeate. 5-O-Caffeoylshikimic acid + H2O <=> Caffeate + Shikimate (R10701, EC 3.1.1.-). Catalysed by caffeoylshikimate esterase: 116254545, 116254566, 116254567, 116254748, 116255574, 116256179, 116257480, 116261832.
- Sinapoyl aldehyde <=> Sinapoyl-CoA. Sinapoyl aldehyde + CoA + NADP+ <=> Sinapoyl-CoA + NADPH + H+ (R02220, EC 1.2.1.44). Catalysed by cinnamoyl-CoA reductase: 116250086, 116253047, 116260851, 116261329.
- Sinapoyl aldehyde <=> Sinapate. Sinapoyl aldehyde + NAD+ + H2O <=> Sinapate + NADH + H+ (R07441, EC 1.2.1.68). Catalysed by coniferyl-aldehyde dehydrogenase: 116256240, 116256525, 116262734.
- Sinapoyl aldehyde <=> Sinapate. Sinapoyl aldehyde + NADP+ + H2O <=> Sinapate + NADPH + H+ (R07442, EC 1.2.1.68). Catalysed by coniferyl-aldehyde dehydrogenase: 116256240, 116256525, 116262734.
- Geranylgeranyl diphosphate <=> Phytyl diphosphate. Geranylgeranyl diphosphate + 3 H+ + 3 NADPH <=> Phytyl diphosphate + 3 NADP+ (R02063, EC 1.3.1.83). Catalysed by geranylgeranyl diphosphate/geranylgeranyl-bacteriochlorophyllide a reductase: 116252913, 116253458.
- Geranylgeranyl diphosphate <=> all-trans-Nonaprenyl diphosphate. Geranylgeranyl diphosphate + 5 Isopentenyl diphosphate <=> all-trans-Nonaprenyl diphosphate + 5 Diphosphate (R09251, EC 2.5.1.85). Catalysed by all-trans-nonaprenyl-diphosphate synthase: 116249055, 116264365.
- ent-7alpha-Hydroxykaur-16-en-19-oic acid <=> 6beta,7beta-Dihydroxykaurenoic acid. ent-7alpha-Hydroxykaur-16-en-19-oic acid + [Reduced NADPH---hemoprotein reductase] + Oxygen <=> 6beta,7beta-Dihydroxykaurenoic acid + [Oxidized NADPH---hemoprotein reductase] + H2O (R06296, EC 1.14.14.107). Catalysed by ent-kaurenoic acid monooxygenase: 116266256.
- all-trans-Neurosporene <=> beta-Zeacarotene (R04801, EC 5.5.1.19). Catalysed by lycopene beta-cyclase: 116253121.
- Dimethylallyl diphosphate <=> tRNA containing 6-isopentenyladenosine. Dimethylallyl diphosphate + tRNA adenine <=> Diphosphate + tRNA containing 6-isopentenyladenosine (R01122, EC 2.5.1.75). Catalysed by tRNA dimethylallyltransferase: 116258478, 116267842.
- cis-Zeatin <=> O-beta-D-Glucopyranosyl-cis-zeatin. UDP-glucose + cis-Zeatin <=> UDP + O-beta-D-Glucopyranosyl-cis-zeatin (R07260, EC 2.4.1.215). Catalysed by cis-zeatin O-glucosyltransferase: 116252371, 116252985, 116253332.
- Dimethylallyl diphosphate <=> N6-(delta2-Isopentenyl)-adenosine 5'-monophosphate. Dimethylallyl diphosphate + AMP <=> Diphosphate + N6-(delta2-Isopentenyl)-adenosine 5'-monophosphate (R04038, EC 2.5.1.27). Catalysed by adenylate dimethylallyltransferase (cytokinin synthase): 116261136, 116264652, 116264783.
- N6-(delta2-Isopentenyl)-adenosine 5'-monophosphate <=> trans-Zeatin riboside monophosphate. N6-(delta2-Isopentenyl)-adenosine 5'-monophosphate + [Reduced NADPH---hemoprotein reductase] + Oxygen <=> trans-Zeatin riboside monophosphate + [Oxidized NADPH---hemoprotein reductase] + H2O (R08055). Catalysed by cytokinin trans-hydroxylase: 116259123, 116262836.
- Dihydrozeatin <=> Dihydrozeatin-O-glucoside. Dihydrozeatin + UDP-glucose <=> Dihydrozeatin-O-glucoside + UDP (R08076, EC 2.4.1.-). Catalysed by UDP-glucosyltransferase 73C: 116247706, 116251211, 116260621.
- N6-(Delta2-Isopentenyl)-adenine <=> Adenine. N6-(Delta2-Isopentenyl)-adenine + H2O + Acceptor <=> Adenine + 3-Methyl-2-butenal + Reduced acceptor (R05708, EC 1.5.99.12). Catalysed by cytokinin dehydrogenase: 116245685, 116246068, 116247467, 116255502, 116255923, 116255927, 116261522.
- Dimethylallyl diphosphate <=> Isopentenyladenosine-5'-triphosphate. Dimethylallyl diphosphate + ATP <=> Isopentenyladenosine-5'-triphosphate + Diphosphate (R08051, EC 2.5.1.112). Catalysed by adenylate dimethylallyltransferase (cytokinin synthase): 116261136, 116264652, 116264783.

This pathway is Biosynthesis of secondary metabolites - Nymphaea colorata (blue-petal water lily).
KEGG pathway ncol01110
